# Cardiolipin Biosynthesis CL(15:0/16:0/16:0/23:1(11Z)) (PW011738)

Organism: Saccharomyces cerevisiae S288C
Source: YMDB

## Proteins
Probable 1-acyl-sn-glycerol-3-phosphate acyltransferase (SLC1, YDL052C, P33333); Glycerol-3-phosphate O-acyltransferase 1 (GPT1, YBL011W, P32784); Glycerol-3-phosphate O-acyltransferase 2 (GPT2, YKR067W, P36148); Lysophospholipid acyltransferase (ALE1, YOR175C, Q08548); CDP-diacylglycerol--glycerol-3-phosphate 3-phosphatidyltransferase (PGS1, YCL004W, P25578); Phosphatidate cytidylyltransferase (CDS1, YBR029C, P38221); Cardiolipin synthase (CRD1, YDL142C, Q07560); Lipase 5 (TGL5, YOR081C, Q12043); Lipase 4 (TGL4, YKR089C, P36165); Phosphatidylglycerophosphatase GEP4, mitochondrial (GEP4, YHR100C, P38812); Taz1p (N1NWI7); Cld1p (N1P9W4); Mitochondrial distribution and morphology protein 35 (MDM35, YKL053C-A, O60200); Mitochondrial distribution and morphology protein 10 (MDM10, YAL010C, P18409); Maintenance of mitochondrial morphology protein 1 (MMM1, YLL006W, P41800); Mitochondrial distribution and morphology protein 34 (MDM34, YGL219C, P53083); Phosphatidate cytidylyltransferase, mitochondrial (TAM41, YGR046W, P53230); Protein UPS1, mitochondrial (UPS1, YLR193C, Q05776); Lysophosphatidic acid:oleoyl-CoA acyltransferase 1 (LOA1, YPR139C, Q06508); Mitochondrial distribution and morphology protein 12 (MDM12, YOL009C, Q92328)

## Metabolites
Coenzyme A; Glycerol 3-phosphate; Pyrophosphate; LPA(16:0/0:0); Cytidine triphosphate; Palmityl-CoA; Dihydroxyacetone phosphate; Cytidine monophosphate; NADPH; NADP; hexadec-2-enoyl-CoA; palmitoyl-CoA; hydron; water; phosphate; PA(16:0/16:1(9Z)); CL(15:0/16:0/16:0/23:1(11Z)); 1-MLCL(0:0/15:0/16:0/16:0); 2-MLCL(15:0/16:0/16:0/0:0); CDP-DG(15:0/16:0); CDP-DG(16:0/23:1(11Z)); PA(15:0/16:0); PGP(15:0/16:0); PG(15:0/16:0); Glycerone phosphate

## Reactions of these enzymes among the pathway's metabolites
1. PA(15:0/16:0) + Hydrogen Ion + Cytidine triphosphate => Pyrophosphate + CDP-DG(15:0/16:0); enzyme: Phosphatidate cytidylyltransferase (CDS1), Phosphatidate cytidylyltransferase, mitochondrial (TAM41)
2. CDP-DG(15:0/16:0) + Glycerol 3-phosphate => PGP(15:0/16:0) + Hydrogen Ion + Cytidine monophosphate; enzyme: CDP-diacylglycerol--glycerol-3-phosphate 3-phosphatidyltransferase (PGS1)
3. PGP(15:0/16:0) + Water => Phosphate + PG(15:0/16:0); enzyme: Phosphatidylglycerophosphatase GEP4, mitochondrial (GEP4)
4. PG(15:0/16:0) + CDP-DG(16:0/23:1(11Z)) => Cytidine monophosphate + Hydrogen Ion + CL(15:0/16:0/16:0/23:1(11Z)); enzyme: Cardiolipin synthase (CRD1)
5. CL(15:0/16:0/16:0/23:1(11Z)) => 1-MLCL(0:0/15:0/16:0/16:0); enzyme: Cld1p (N1P9W4)
6. 2-MLCL(15:0/16:0/16:0/0:0) => CL(15:0/16:0/16:0/23:1(11Z)); enzyme: Taz1p (N1NWI7)